4-oxopentanoate degradation in an organism or community that the file does not name
Subsystem of Cecum.out.p_ctg.gfa.seq.fa.len.circular.fa.120 (ParkinsonLab/ChickenGIT_modeling), a genome-scale metabolic model of an organism or community that the file does not name. It holds 10 reactions and 1 gene.

1. Butanoate:CoA ligase (AMP-forming) (rxn00873_c0), EC 6.2.1.3
   ATP + CoA + Butyrate -> PPi + H+ + AMP + Butyryl-CoA  (cytosol)

2. (3R)-3-Hydroxyacyl-CoA:NADP+ oxidoreductase (rxn06038_c0), EC 1.1.1.36
   NADP + (R)-3-Hydroxyacyl-CoA <-> H+ + NADPH + 3-Oxoacyl-CoA  (cytosol)
   Genes: Cecum_out_p_ctg_gfa_seq_fa_len_circular__196595_195864

3. 3_Hydroxybutyryl_CoA_reductase (rxn11381_c0), EC 1.1.1.36
   NAD + M_3_Hydroxybutyryl_CoA <-> 2 H+ + NADH + Acetoacetyl-CoA  (cytosol)
   Genes: Cecum_out_p_ctg_gfa_seq_fa_len_circular__196595_195864

4. (R)-3-Hydroxybutanoyl-CoA:NADP+ oxidoreductase (rxn01453_c0), EC 1.1.1.36
   H+ + NADPH + Acetoacetyl-CoA -> NADP + (R)-3-Hydroxybutanoyl-CoA  (cytosol)
   Genes: Cecum_out_p_ctg_gfa_seq_fa_len_circular__196595_195864

5. (S)-3-Hydroxybutanoyl-CoA:NADP+ oxidoreductase (rxn03861_c0), EC 1.1.1.36
   2 H+ + NADPH + Acetoacetyl-CoA -> NADP + 3-Hydroxybutanoyl-CoA  (cytosol)
   Genes: Cecum_out_p_ctg_gfa_seq_fa_len_circular__196595_195864

6. (3R)-3-Hydroxyacyl-CoA:NADP+ oxidoreductase (rxn12767_c0), EC 1.1.1.36
   H+ + NADPH + 3-Oxodecanoyl-CoA <-> NADP + (R)-Hydroxydecanoyl-CoA  (cytosol)
   Genes: Cecum_out_p_ctg_gfa_seq_fa_len_circular__196595_195864

7. (R)-Hydroxyacyl-CoA:NADP oxidoreductase (rxn12768_c0), EC 1.1.1.36
   H+ + NADPH + 3-Oxododecanoyl-CoA <-> NADP + (R)-3-Hydroxydodecanoyl-CoA  (cytosol)
   Genes: Cecum_out_p_ctg_gfa_seq_fa_len_circular__196595_195864

8. (3R)-3-Hydroxyacyl-CoA:NADP+ oxidoreductase (rxn12769_c0), EC 1.1.1.36
   H+ + NADPH + 3-Oxotetradecanoyl-CoA <-> NADP + (R)-3-hydroxytetradecanoyl-coa  (cytosol)
   Genes: Cecum_out_p_ctg_gfa_seq_fa_len_circular__196595_195864

9. (3R)-3-Hydroxyacyl-CoA:NADP+ oxidoreductase (rxn12770_c0), EC 1.1.1.36
   H+ + NADPH + 3-Oxohexanoyl-CoA <-> NADP + (R)-Hydroxyhexanoyl-CoA  (cytosol)
   Genes: Cecum_out_p_ctg_gfa_seq_fa_len_circular__196595_195864

10. (3R)-3-Hydroxyacyl-CoA:NADP+ oxidoreductase (rxn12771_c0), EC 1.1.1.36
   H+ + NADPH + 3-Oxooctanoyl-CoA <-> NADP + (R)-Hydroxyoctanoyl-CoA  (cytosol)
   Genes: Cecum_out_p_ctg_gfa_seq_fa_len_circular__196595_195864